B_fragilis_NCTC9343 (cumbof/muODE): 4-deoxy-L-threo-hex-4-enopyranuronate degradation
Organism: an organism or community that the file does not name
8 reactions and 5 genes.

- ATP + 2-keto-3-deoxygluconate => H+ + ADP + 2-Keto-3-deoxy-6-phosphogluconate in the cytosol. ATP:2-dehydro-3-deoxy-D-gluconate 6-phosphotransferase (EC 2.7.1.178, 2.7.1.45), encoded by NC_003228_3_2654.
- 2-Keto-3-deoxy-6-phosphogluconate <=> Pyruvate + Glyceraldehyde3-phosphate in the cytosol. 2-dehydro-3-deoxy-D-gluconate-6-phosphate D-glyceraldehyde-3-phosphate-lyase (EC 4.1.2.55, 4.1.2.14), no gene assigned.
- 2-Dehydro-3-deoxy-D-galactonate 6-phosphate <=> Pyruvate + Glyceraldehyde3-phosphate in the cytosol. 2-dehydro-3-deoxy-D-galactonate-6-phosphate D-glyceraldehyde-3-phosphate-lyase (pyruvate-forming) (EC 4.1.2.55, 4.1.2.14), no gene assigned.
- (2R)-2-hydroxy-4-oxopentanedioate <=> Pyruvate + Glyoxalate in the cytosol. D-4-Hydroxy-2-oxoglutarate glyoxylate-lyase (EC 4.1.1.112), encoded by NC_003228_3_2751 or NC_003228_3_3061.
- NAD + 2-keto-3-deoxygluconate <=> H+ + NADH + 2,5-Diketo-3-deoxy-D-gluconate in the cytosol. 2-Dehydro-3-deoxy-D-gluconate:NAD+ 5-oxidoreductase (EC 1.1.1.125), encoded by NC_003228_3_79.
- 5-Dehydro-4-deoxy-D-glucuronate <=> 2,5-Diketo-3-deoxy-D-gluconate in the cytosol. 5-Dehydro-4-deoxy-D-glucuronate ketol-isomerase (EC 5.3.1.17), encoded by NC_003228_3_78.
- 5-keto-4-deoxyuronate <=> 2,5-diketo-3-deoxygluconate in the cytosol. 4-deoxy-L-threo-5-hexulose uronate isomerase (EC 5.3.1.17), encoded by NC_003228_3_78.
- ATP + 2-keto-3-deoxygluconate => H+ + ADP + 2-Dehydro-3-deoxy-D-galactonate 6-phosphate in the cytosol. ATP:2-dehydro-3-deoxy-D-gluconate 6-phosphotransferase (EC 2.7.1.178, 2.7.1.45), encoded by NC_003228_3_2654.

Genes: NC_003228_3_2654, NC_003228_3_79, NC_003228_3_78, NC_003228_3_2751, NC_003228_3_3061